A KEGG organism pathway
Organism: Corallococcus macrosporus DSM 14697 (Prokaryotes > Bacteria > Myxococcota > Corallococcus)
Genes are placed on KEGG's reference pathway by orthology. The organism may not use every step.

Reactions
- Geranoyl-CoA => 3-(4-Methylpent-3-en-1-yl)pent-2-enedioyl-CoA. ATP + Geranoyl-CoA + HCO3- <=> ADP + Orthophosphate + 3-(4-Methylpent-3-en-1-yl)pent-2-enedioyl-CoA (R03494, EC 6.4.1.5). Catalysed by geranyl-CoA carboxylase alpha subunit: MYMAC_000088; geranyl-CoA carboxylase beta subunit: MYMAC_000087.
- 3-Hydroxy-3-(4-methylpent-3-en-1-yl)glutaryl-CoA => 7-Methyl-3-oxo-6-octenoyl-CoA. 3-Hydroxy-3-(4-methylpent-3-en-1-yl)glutaryl-CoA <=> 7-Methyl-3-oxo-6-octenoyl-CoA + Acetate (R08090, EC 4.1.3.4). Catalysed by hydroxymethylglutaryl-CoA lyase: MYMAC_003702.
- 7-Methyl-3-oxo-6-octenoyl-CoA => 5-Methylhex-4-enoyl-CoA. 7-Methyl-3-oxo-6-octenoyl-CoA + CoA <=> 5-Methylhex-4-enoyl-CoA + Acetyl-CoA (R08091, EC 2.3.1.16). Catalysed by acetyl-CoA acyltransferase: MYMAC_005027, MYMAC_005232.
- (2E)-5-Methylhexa-2,4-dienoyl-CoA => 3-Hydroxy-5-methylhex-4-enoyl-CoA. (2E)-5-Methylhexa-2,4-dienoyl-CoA + H2O <=> 3-Hydroxy-5-methylhex-4-enoyl-CoA (R08093, EC 4.2.1.17). Catalysed by 3-hydroxyacyl-CoA dehydrogenase / enoyl-CoA hydratase / 3-hydroxybutyryl-CoA epimerase: MYMAC_006687, MYMAC_005231.
- 3-Hydroxy-5-methylhex-4-enoyl-CoA => 5-Methyl-3-oxo-4-hexenoyl-CoA. 3-Hydroxy-5-methylhex-4-enoyl-CoA + NAD+ <=> 5-Methyl-3-oxo-4-hexenoyl-CoA + NADH + H+ (R08094, EC 1.1.1.35). Catalysed by 3-hydroxyacyl-CoA dehydrogenase / enoyl-CoA hydratase / 3-hydroxybutyryl-CoA epimerase: MYMAC_006687, MYMAC_005231.
- 5-Methyl-3-oxo-4-hexenoyl-CoA => 3-Methylcrotonyl-CoA. 5-Methyl-3-oxo-4-hexenoyl-CoA + CoA <=> 3-Methylcrotonyl-CoA + Acetyl-CoA (R08095, EC 2.3.1.16). Catalysed by acetyl-CoA acyltransferase: MYMAC_005027, MYMAC_005232.
- cis-2-Methyl-5-isopropylhexa-2,5-dienoyl-CoA => 3-Hydroxy-2,6-dimethyl-5-methylene-heptanoyl-CoA. cis-2-Methyl-5-isopropylhexa-2,5-dienoyl-CoA + H2O <=> 3-Hydroxy-2,6-dimethyl-5-methylene-heptanoyl-CoA (R06411, EC 4.2.1.17). Catalysed by 3-hydroxyacyl-CoA dehydrogenase / enoyl-CoA hydratase / 3-hydroxybutyryl-CoA epimerase: MYMAC_006687, MYMAC_005231.
- trans-2-Methyl-5-isopropylhexa-2,5-dienoyl-CoA => 3-Hydroxy-2,6-dimethyl-5-methylene-heptanoyl-CoA. trans-2-Methyl-5-isopropylhexa-2,5-dienoyl-CoA + H2O <=> 3-Hydroxy-2,6-dimethyl-5-methylene-heptanoyl-CoA (R06412, EC 4.2.1.17). Catalysed by 3-hydroxyacyl-CoA dehydrogenase / enoyl-CoA hydratase / 3-hydroxybutyryl-CoA epimerase: MYMAC_006687, MYMAC_005231.
- Links (R)-(+)-Citronellal and Citronellate. (R)-(+)-Citronellal + NAD+ + H2O <=> Citronellate + NADH + H+ (R08087, EC 1.2.1.-). Catalysed by citronellol/citronellal dehydrogenase: MYMAC_000084; citronellol/citronellal dehydrogenase: MYMAC_007023, MYMAC_006692.
- Citronellyl-CoA => Geranoyl-CoA. Citronellyl-CoA + Acceptor <=> Geranoyl-CoA + Reduced acceptor (R08089, EC 1.3.99.-). Catalysed by citronellyl-CoA dehydrogenase: MYMAC_002918.
- Links (S)-(-)-Citronellal and Citronellate. (S)-(-)-Citronellal + NAD+ + H2O <=> Citronellate + NADH + H+ (R08096, EC 1.2.1.-). Catalysed by citronellol/citronellal dehydrogenase: MYMAC_000084; citronellol/citronellal dehydrogenase: MYMAC_007023, MYMAC_006692.
- Links beta-Citronellol and (R)-(+)-Citronellal. beta-Citronellol + NAD+ <=> (R)-(+)-Citronellal + NADH + H+ (R10125, EC 1.1.1.-). Catalysed by citronellol/citronellal dehydrogenase: MYMAC_000084; citronellol/citronellal dehydrogenase: MYMAC_007023, MYMAC_006692.
- Links (-)-Citronellol and (S)-(-)-Citronellal. (-)-Citronellol + NAD+ <=> (S)-(-)-Citronellal + NADH + H+ (R10126, EC 1.1.1.-). Catalysed by citronellol/citronellal dehydrogenase: MYMAC_000084; citronellol/citronellal dehydrogenase: MYMAC_007023, MYMAC_006692.

This pathway is Pinene, camphor and geraniol degradation - Corallococcus macrosporus DSM 14697.
KEGG pathway mmas00907
Class: Metabolism > Metabolism of terpenoids and polyketides
